Cholesterol metabolism in Escherichia coli EC1865
Subsystem of AGORA2 Escherichia coli EC1865, a genome-scale metabolic model of Escherichia coli EC1865, version 2.01. It holds 4 reactions and 4 genes.

1. Dimethylallyltranstransferase, EC 2.5.1.1
   Dimethylallyl diphosphate + Isopentenyl diphosphate → Geranyl diphosphate + Diphosphate  (cytosol)
   Genes: unknown gene and BD95_RS23180 and unknown gene and (BD95_RS04260 or WP_000347235.1)

2. Geranyltranstransferase, EC 2.5.1.10
   Geranyl diphosphate + Isopentenyl diphosphate → Farnesyl diphosphate + Diphosphate  (cytosol)
   Genes: ((WP_000347235.1 or BD95_RS04260) and unknown genes and BD95_RS23180) or (BD95_RS04260 or WP_000347235.1)

3. Farnesyltranstransferase, EC 2.5.1.29
   Farnesyl diphosphate + Isopentenyl diphosphate → 2-trans,6-trans,10-trans-geranylgeranyl diphosphate(3-) + Diphosphate  (cytosol)
   Genes: BD95_RS23180

4. Farnesyltranstransferase (Trans, Trans, Cis-Geranylgeranyl Diphosphate-Generating), EC 2.5.1.-
   Farnesyl diphosphate + Isopentenyl diphosphate → Diphosphate + trans,trans,cis-Geranylgeranyl diphosphate  (cytosol)
   Genes: BD95_RS02780